Cardiolipin Biosynthesis CL(18:0/18:2(9Z,12Z)/22:5(4Z,7Z,10Z,13Z,16Z)/22:6(4Z,7Z,10Z,13Z,16Z,19Z)) (SMP0212771)

Organism: Homo sapiens
Category: Metabolite Pathway / Metabolic

Summary
Cardiolipin (CL) is an important component of the inner mitochondrial membrane where it constitutes about 20% of the total lipid composition. It is essential for the optimal function of numerous enzymes that are involved in mitochondrial energy metabolism (Wikipedia). Cardiolipin biosynthesis occurs mainly in the mitochondria, but there also exists an alternative synthesis route for CDP-diacylglycerol that takes place in the endoplasmic reticulum. This second route may supplement this pathway. All membrane-localized enzymes are coloured dark green in the image. First, dihydroxyacetone phosphate (or glycerone phosphate) from glycolysis is used by the cytosolic enzyme glycerol-3-phosphate dehydrogenase [NAD(+)] to synthesize sn-glycerol 3-phosphate. Second, the mitochondrial outer membrane enzyme glycerol-3-phosphate acyltransferase esterifies an acyl-group to the sn-1 position of sn-glycerol 3-phosphate to form 1-acyl-sn-glycerol 3-phosphate (lysophosphatidic acid or LPA). Third, the enzyme 1-acyl-sn-glycerol-3-phosphate acyltransferase converts LPA into phosphatidic acid (PA or 1,2-diacyl-sn-glycerol 3-phosphate) by esterifying an acyl-group to the sn-2 position of the glycerol backbone. PA is then transferred to the inner mitochondrial membrane to continue cardiolipin synthesis. Fourth, magnesium-dependent phosphatidate cytidylyltransferase catalyzes the conversion of PA into CDP-diacylglycerol. Fifth, CDP-diacylglycerol--glycerol-3-phosphate 3-phosphatidyltransferase synthesizes phosphatidylglycerophosphate (PGP). Sixth, phosphatidylglycerophosphatase and protein-tyrosine phosphatase dephosphorylates PGP to form phosphatidylglycerol (PG). Last, cardiolipin synthase catalyzes the synthesis of cardiolipin by transferring a phosphatidyl group from a second CDP-diacylglycerol to PG. It requires a divalent metal cation cofactor.

Reactions among these elements
1. Dihydroxyacetone phosphate + NADH => Glycerol 3-phosphate + NAD; catalysed by Glycerol-3-phosphate dehydrogenase [NAD(+)], cytoplasmic (GPD1)
2. LysoPA(18:0/0:0) + Linoleoyl-CoA => PA(18:0/18:2(9Z,12Z)) + Coenzyme A; catalysed by 1-Acyl-sn-glycerol-3-phosphate acyltransferase epsilon (AGPAT5)
3. Cytidine triphosphate + PA(18:0/18:2(9Z,12Z)) => Pyrophosphate + CDP-DG(18:0/18:2(9Z,12Z)); catalysed by Phosphatidate cytidylyltransferase 2 (CDS2)
4. CDP-DG(18:0/18:2(9Z,12Z)) + Glycerol 3-phosphate => PGP(18:0/18:2(9Z,12Z)) + Cytidine monophosphate; catalysed by CDP-diacylglycerol--glycerol-3-phosphate 3-phosphatidyltransferase, mitochondrial (PGS1)

Proteins
Glycerol-3-phosphate dehydrogenase [NAD(+)], cytoplasmic (GPD1, P21695); 1-Acyl-sn-glycerol-3-phosphate acyltransferase epsilon (AGPAT5, Q9NUQ2); Phosphatidate cytidylyltransferase 2 (CDS2, O95674); CDP-diacylglycerol--glycerol-3-phosphate 3-phosphatidyltransferase, mitochondrial (PGS1, Q32NB8); Phosphatidylglycerophosphatase and protein-tyrosine phosphatase 1 (PTPMT1, Q8WUK0); Cardiolipin synthase (CRLS1, Q9UJA2); Glycerol-3-phosphate acyltransferase

Genes in the diagram
GPAM

Metabolites
CDP-DG(18:0/18:2(9Z,12Z)); CDP-DG(22:5(4Z,7Z,10Z,13Z,16Z)/22:6(4Z,7Z,10Z,13Z,16Z,19Z)); Coenzyme A; Cytidine monophosphate; Cytidine triphosphate; Dihydroxyacetone phosphate; Glycerol 3-phosphate; Heptadecanoyl-CoA; Hydrogen Ion; Linoleoyl-CoA; LysoPA(18:0/0:0); NAD; NADH; PA(18:0/18:2(9Z,12Z)); PG(16:0/16:0); PGP(18:0/18:2(9Z,12Z)); Phosphate; Pyrophosphate; Water

References
PMID 16678169, PMID 21173190, PMID 22409430, PMID 18238778, PMID 16460752, PMID 24549054, PMID 7772607, PMID 14702039, PMID 17974005